blankName (saracardoso/Metabolic_Models): Carnitine shuttle (cytosolic)
Organism: Homo sapiens
56 reactions and 3 genes.

- CoA + O-acetylcarnitine => acetyl-CoA + L-carnitine in the cytosol. MAR02591 (EC 2.3.1.21), encoded by CPT1A or CPT1C or CPT1B. PMID 14598172, 2351134, 6361812, 8132483. KEGG R02396; MetaNetX MNXR96926. Closed in the default model.
- butyryl-CoA + L-carnitine => CoA + O-butanoylcarnitine in the cytosol. MAR00159 (EC 2.3.1.21), encoded by CPT1A or CPT1C or CPT1B. PMID 12133002, 4475632, 5810070. Closed in the default model.
- CoA + malonyl-carnitin <=> L-carnitine + malonyl-CoA in the cytosol. MAR02599 (EC 2.3.1.21), encoded by CPT1A or CPT1C or CPT1B. PMID 1735445, 1988962, 2355017, 6361812, 7892212. KEGG R01923; MetaNetX MNXR105343, MNXR107232.
- CoA + dodecanoylcarnitine <=> lauroyl-CoA + L-carnitine in the cytosol. MAR02602 (EC 2.3.1.21), encoded by CPT1A or CPT1C or CPT1B.
- CoA + tridecanoylcarnitine <=> L-carnitine + tridecanoyl-CoA in the cytosol. MAR02605 (EC 2.3.1.21), encoded by CPT1A or CPT1C or CPT1B.
- (9E)-tetradecenoyl-CoA + L-carnitine <=> CoA + tetradecenoylcarnitine(5) in the cytosol. MAR02611 (EC 2.3.1.21), encoded by CPT1A or CPT1C or CPT1B.
- (7Z)-tetradecenoyl-CoA + L-carnitine <=> CoA + tetradecenoylcarnitine(7) in the cytosol. MAR02614 (EC 2.3.1.21), encoded by CPT1A or CPT1C or CPT1B.
- 5-tetradecenoyl-CoA + L-carnitine <=> CoA + tetradecenoylcarnitine(9) in the cytosol. MAR02620 (EC 2.3.1.21), encoded by CPT1A or CPT1C or CPT1B.
- CoA + pentadecanoylcarnitine <=> L-carnitine + pentadecanoyl-CoA in the cytosol. MAR02623 (EC 2.3.1.21), encoded by CPT1A or CPT1C or CPT1B.
- 7-hexadecenoyl-CoA + L-carnitine <=> CoA + hexadecenoylcarnitine(9) in the cytosol. MAR02633 (EC 2.3.1.21), encoded by CPT1A or CPT1C or CPT1B.
- CoA + palmitoleoyl-carnitine <=> L-carnitine + palmitoleoyl-CoA in the cytosol. MAR02636 (EC 2.3.1.21), encoded by CPT1A or CPT1C or CPT1B. PMID 1735445, 1988962, 2355017, 6361812, 7892212. KEGG R01923; MetaNetX MNXR107232.
- CoA + heptadecanoylcarnitine <=> heptadecanoyl-CoA + L-carnitine in the cytosol. MAR02642 (EC 2.3.1.21), encoded by CPT1A or CPT1C or CPT1B.
- (10Z)-heptadecenoyl-CoA + L-carnitine <=> CoA + heptadecenoylcarnitine(7) in the cytosol. MAR02648 (EC 2.3.1.21), encoded by CPT1A or CPT1C or CPT1B.
- 9-heptadecenoyl-CoA + L-carnitine <=> CoA + heptadecenoylcarnitine(8) in the cytosol. MAR02651 (EC 2.3.1.21), encoded by CPT1A or CPT1C or CPT1B.
- (13Z)-octadecenoyl-CoA + L-carnitine => CoA + octadecenoylcarnitine(5) in the cytosol. MAR02657 (EC 2.3.1.21), encoded by CPT1A or CPT1C or CPT1B. Closed in the default model.
- CoA + octadecenoylcarnitine(7) <=> cis-vaccenoyl-CoA + L-carnitine in the cytosol. MAR02660 (EC 2.3.1.21), encoded by CPT1A or CPT1C or CPT1B.
- CoA + L-oleoylcarnitine <=> L-carnitine + oleoyl-CoA in the cytosol. MAR02663 (EC 2.3.1.21), encoded by CPT1A or CPT1C or CPT1B. PMID 1735445, 1988962, 2355017, 6361812, 7892212.
- (9E)-octadecenoyl-CoA + L-carnitine => (9E)-octadecenoylcarnitine + CoA in the cytosol. MAR02666 (EC 2.3.1.21), encoded by CPT1A or CPT1C or CPT1B. Closed in the default model.
- (7Z)-octadecenoyl-CoA + L-carnitine <=> CoA + octadecenoylcarnitine(11) in the cytosol. MAR02669 (EC 2.3.1.21), encoded by CPT1A or CPT1C or CPT1B.
- (6Z,9Z)-octadecadienoyl-CoA + L-carnitine <=> (6Z,9Z)-octadecadienoylcarnitine + CoA in the cytosol. MAR02672 (EC 2.3.1.21), encoded by CPT1A or CPT1C or CPT1B.
- CoA + nonadecanoylcarnitine <=> L-carnitine + nonadecanoyl-CoA in the cytosol. MAR02675 (EC 2.3.1.21), encoded by CPT1A or CPT1C or CPT1B.
- CoA + eicosanoylcarnitine <=> eicosanoyl-CoA + L-carnitine in the cytosol. MAR02678 (EC 2.3.1.21), encoded by CPT1A or CPT1C or CPT1B.
- (13Z)-eicosenoyl-CoA + L-carnitine <=> CoA + eicosenoylcarnitine(7) in the cytosol. MAR02681 (EC 2.3.1.21), encoded by CPT1A or CPT1C or CPT1B.
- (11Z)-eicosenoyl-CoA + L-carnitine <=> CoA + eicosenoylcarnitine(9) in the cytosol. MAR02684 (EC 2.3.1.21), encoded by CPT1A or CPT1C or CPT1B.
- 9-eicosenoyl-CoA + L-carnitine <=> CoA + eicosenoylcarnitine(11) in the cytosol. MAR02687 (EC 2.3.1.21), encoded by CPT1A or CPT1C or CPT1B.
- (8Z,11Z)-eicosadienoyl-CoA + L-carnitine <=> (8Z,11Z)-eicosadienoylcarnitine + CoA in the cytosol. MAR02690 (EC 2.3.1.21), encoded by CPT1A or CPT1C or CPT1B.
- (5Z,8Z,11Z)-eicosatrienoyl-CoA + L-carnitine <=> (5Z,8Z,11Z)-eicosatrienoylcarnitine + CoA in the cytosol. MAR02693 (EC 2.3.1.21), encoded by CPT1A or CPT1C or CPT1B.
- CoA + heneicosanoylcarnitine <=> heneicosanoyl-CoA + L-carnitine in the cytosol. MAR02699 (EC 2.3.1.21), encoded by CPT1A or CPT1C or CPT1B.
- CoA + docosanoylcarnitine <=> docosanoyl-CoA + L-carnitine in the cytosol. MAR02702 (EC 2.3.1.21), encoded by CPT1A or CPT1C or CPT1B.
- (13Z)-docosenoyl-CoA + L-carnitine <=> CoA + docosenoylcarnitine in the cytosol. MAR02705 (EC 2.3.1.21), encoded by CPT1A or CPT1C or CPT1B.
- (11Z)-docosenoyl-CoA + L-carnitine <=> CoA + docosenoylcarnitine(11) in the cytosol. MAR02708 (EC 2.3.1.21), encoded by CPT1A or CPT1C or CPT1B.
- CoA + octadecatrienoylcarnitine <=> L-carnitine + linolenoyl-CoA in the cytosol. MAR02711 (EC 2.3.1.21), encoded by CPT1A or CPT1C or CPT1B.
- (6Z,9Z,12Z,15Z)-octadecatetraenoyl-CoA + L-carnitine <=> (6Z,9Z,12Z,15Z)-octadecatetraenoylcarnitine + CoA in the cytosol. MAR02714 (EC 2.3.1.21), encoded by CPT1A or CPT1C or CPT1B.
- (8Z,11Z,14Z,17Z)-eicosatetraenoyl-CoA + L-carnitine <=> (8Z,11Z,14Z,17Z)-eicosatetraenoylcarnitine + CoA in the cytosol. MAR02717 (EC 2.3.1.21), encoded by CPT1A or CPT1C or CPT1B.
- (5Z,8Z,11Z,14Z,17Z)-eicosapentaenoyl-CoA + L-carnitine <=> (5Z,8Z,11Z,14Z,17Z)-eicosapentaenoylcarnitine + CoA in the cytosol. MAR02720 (EC 2.3.1.21), encoded by CPT1A or CPT1C or CPT1B.
- (7Z,10Z,13Z,16Z,19Z)-docosapentaenoyl-CoA + L-carnitine <=> (7Z,10Z,13Z,16Z,19Z)-docosapentaenoylcarnitine + CoA in the cytosol. MAR02726 (EC 2.3.1.21), encoded by CPT1A or CPT1C or CPT1B.
- (4Z,7Z,10Z,13Z,16Z,19Z)-docosahexaenoyl-CoA + L-carnitine <=> CoA + docosahexaenoylcarnitine in the cytosol. MAR02730 (EC 2.3.1.21), encoded by CPT1A or CPT1C or CPT1B.
- (11Z,14Z,17Z)-eicosatrienoyl-CoA + L-carnitine <=> (11Z,14Z,17Z)-eicosatrienoylcarnitine + CoA in the cytosol. MAR02733 (EC 2.3.1.21), encoded by CPT1A or CPT1C or CPT1B.
- 13,16,19-docosatrienoyl-CoA + L-carnitine <=> 13,16,19-docosatrienoylcarnitine + CoA in the cytosol. MAR02736 (EC 2.3.1.21), encoded by CPT1A or CPT1C or CPT1B.
- 10,13,16,19-docosatetraenoyl-CoA + L-carnitine <=> 10,13,16,19-docosatetraenoylcarnitine + CoA in the cytosol. MAR02739 (EC 2.3.1.21), encoded by CPT1A or CPT1C or CPT1B.
- CoA + linoleic-carnitine <=> L-carnitine + linoleoyl-CoA in the cytosol. MAR02742 (EC 2.3.1.21), encoded by CPT1A or CPT1C or CPT1B. PMID 1735445, 1988962, 2355017, 6361812, 7892212. KEGG R01923; MetaNetX MNXR107232.
- CoA + gamma-linolenoylcarnitine <=> gamma-linolenoyl-CoA + L-carnitine in the cytosol. MAR02746 (EC 2.3.1.21), encoded by CPT1A or CPT1C or CPT1B.
- CoA + eicosatrienoylcarnitine <=> dihomo-gamma-linolenoyl-CoA + L-carnitine in the cytosol. MAR02752 (EC 2.3.1.21), encoded by CPT1A or CPT1C or CPT1B.
- arachidonyl-carnitine + CoA <=> arachidonyl-CoA + L-carnitine in the cytosol. MAR02755 (EC 2.3.1.21), encoded by CPT1A or CPT1C or CPT1B. PMID 1735445, 1988962, 2355017, 6361812, 7892212. KEGG R01923; MetaNetX MNXR107232, MNXR96400.
- (7Z,10Z,13Z,16Z)-docosatetraenoyl-CoA + L-carnitine <=> CoA + ocosatetraenoylcarnitine in the cytosol. MAR02759 (EC 2.3.1.21), encoded by CPT1A or CPT1C or CPT1B.
- (4Z,7Z,10Z,13Z,16Z)-docosapentaenoyl-CoA + L-carnitine <=> (4Z,7Z,10Z,13Z,16Z)-docosapentaenoylcarnitine + CoA in the cytosol. MAR02762 (EC 2.3.1.21), encoded by CPT1A or CPT1C or CPT1B.
- (11Z,14Z)-eicosadienoyl-CoA + L-carnitine <=> CoA + eicosadienoylcarnitine in the cytosol. MAR02768 (EC 2.3.1.21), encoded by CPT1A or CPT1C or CPT1B.
- (13Z,16Z)-docosadienoyl-CoA + L-carnitine <=> (13Z,16Z)-docosadienoylcarnitine + CoA + H+ in the cytosol. MAR02771 (EC 2.3.1.21), encoded by CPT1A or CPT1C or CPT1B.
- 10,13,16-docosatrienoyl-CoA + L-carnitine <=> 10,13,16-docosatrienoylcarnitine + CoA in the cytosol. MAR02774 (EC 2.3.1.21), encoded by CPT1A or CPT1C or CPT1B.
- 12,15,18,21-tetracosatetraenoyl-CoA + L-carnitine <=> 12,15,18,21-tetracosatetraenoylcarnitine + CoA in the cytosol. MAR02877 (EC 2.3.1.21), encoded by CPT1A or CPT1C or CPT1B.
- 4(R),8-dimethyl-nonanoyl-CoA + L-carnitine <=> 4,8-dimethylnonanoylcarnitine + CoA in the cytosol. MAR03521, no gene assigned. MetaNetX MNXR96377.
- CoA + O-propanoylcarnitine => L-carnitine + propanoyl-CoA in the cytosol. MAR02594 (EC 2.3.1.21), encoded by CPT1A or CPT1C or CPT1B. PMID 12133002, 4475632, 5810070. Closed in the default model.
- CoA + tetradecanoylcarnitine => L-carnitine + myristoyl-CoA in the cytosol. MAR02608 (EC 2.3.1.21), encoded by CPT1A or CPT1C or CPT1B. Closed in the default model.
- CoA + L-palmitoylcarnitine => L-carnitine + palmitoyl-CoA in the cytosol. MAR02626 (EC 2.3.1.21), encoded by CPT1A or CPT1C or CPT1B. PMID 1735445, 1988962, 2355017, 6361812, 7892212, 14517221, 9691089, 11790793, 14711372, 11356169, 9344464. KEGG R01923; MetaNetX MNXR107232, MNXR96384. Closed in the default model.
- CoA + stearoylcarnitine => L-carnitine + stearoyl-CoA in the cytosol. MAR02654 (EC 2.3.1.21), encoded by CPT1A or CPT1C or CPT1B. Closed in the default model.
- CoA + L-octanoylcarnitine => L-carnitine + octanoyl-CoA in the cytosol. MAR03032 (EC 2.3.1.21), encoded by CPT1A or CPT1C or CPT1B. PMID 1735445, 1988962, 2355017, 6361812, 7892212. KEGG R03779. Closed in the default model.

Genes: CPT1A, CPT1C, CPT1B